One subsystem of EMBL GEMs Peptoniphilus senegalensis JC140 type strain JC140, a genome-scale metabolic model of Peptoniphilus senegalensis JC140 type strain JC140: 60 reactions and 20 genes.
The model file names no subsystems; reactions are grouped by the subsystem or pathway that their identifiers have in BiGG, VMH, KEGG or MetaCyc, so a group may be only a fragment of its pathway.

- 1,2-Diacyl-sn-glycerol (didodecanoyl, n-C12:0) [periplasm] -> 1,2-Diacyl-sn-glycerol (didodecanoyl, n-C12:0) [cytosol]. 1,2 diacylglycerol transport via flipping (periplasm to cytoplasm, n-C12:0), no gene assigned.
- 1,2-Diacyl-sn-glycerol (ditetradecanoyl, n-C14:0) [periplasm] -> 1,2-Diacyl-sn-glycerol (ditetradecanoyl, n-C14:0) [cytosol]. 1,2 diacylglycerol transport via flipping (periplasm to cytoplasm, n-C14:0), no gene assigned.
- 1,2-Diacyl-sn-glycerol (dihexadecanoyl, n-C16:0) [periplasm] -> 1,2-Diacyl-sn-glycerol (dihexadecanoyl, n-C16:0) [cytosol]. 1,2 diacylglycerol transport via flipping (periplasm to cytoplasm, n-C16:0), no gene assigned.
- 1,2-Diacyl-sn-glycerol (dihexadec-9-enoyl, n-C16:1) [periplasm] -> 1,2-Diacyl-sn-glycerol (dihexadec-9-enoyl, n-C16:1) [cytosol]. 1,2 diacylglycerol transport via flipping (periplasm to cytoplasm, n-C16:1), no gene assigned.
- 1,2-Diacyl-sn-glycerol (dioctadecanoyl, n-C18:0) [periplasm] -> 1,2-Diacyl-sn-glycerol (dioctadecanoyl, n-C18:0) [cytosol]. 1,2 diacylglycerol transport via flipping (periplasm to cytoplasm, n-C18:0), no gene assigned.
- 1,2-Diacyl-sn-glycerol (dioctadec-11-enoyl, n-C18:1) [periplasm] -> 1,2-Diacyl-sn-glycerol (dioctadec-11-enoyl, n-C18:1) [cytosol]. 1,2 diacylglycerol transport via flipping (periplasm to cytoplasm, n-C18:1), no gene assigned.
- 2-Acyl-sn-glycero-3-phosphoethanolamine (n-C12:0) [periplasm] -> 2-Acyl-sn-glycero-3-phosphoethanolamine (n-C12:0) [cytosol]. 2-Acyl-sn-glycero-3-phosphoethanolamine (n-C12:0) transporter via facilitated diffusion (periplasm), no gene assigned.
- 2-Acyl-sn-glycero-3-phosphoethanolamine (n-C14:0) [periplasm] -> 2-Acyl-sn-glycero-3-phosphoethanolamine (n-C14:0) [cytosol]. 2-Acyl-sn-glycero-3-phosphoethanolamine (n-C14:0) transporter via facilitated diffusion (periplasm), no gene assigned.
- 2-Acyl-sn-glycero-3-phosphoethanolamine (n-C14:1) [periplasm] -> 2-Acyl-sn-glycero-3-phosphoethanolamine (n-C14:1) [cytosol]. 2-Acyl-sn-glycero-3-phosphoethanolamine (n-C14:1) transporter via facilitated diffusion (periplasm), no gene assigned.
- 2-Acyl-sn-glycero-3-phosphoethanolamine (n-C16:0) [periplasm] -> 2-Acyl-sn-glycero-3-phosphoethanolamine (n-C16:0) [cytosol]. 2-Acyl-sn-glycero-3-phosphoethanolamine (n-C16:0) transporter via facilitated diffusion (periplasm), no gene assigned.
- 2-Acyl-sn-glycero-3-phosphoethanolamine (n-C18:0) [periplasm] -> 2-Acyl-sn-glycero-3-phosphoethanolamine (n-C18:0) [cytosol]. 2-Acyl-sn-glycero-3-phosphoethanolamine (n-C18:0) transporter via facilitated diffusion (periplasm), no gene assigned.
- 2-Acyl-sn-glycero-3-phosphoethanolamine (n-C18:1) [periplasm] -> 2-Acyl-sn-glycero-3-phosphoethanolamine (n-C18:1) [cytosol]. 2-Acyl-sn-glycero-3-phosphoethanolamine (n-C18:1) transporter via facilitated diffusion (periplasm), no gene assigned.
- 2-Acyl-sn-glycero-3-phosphoglycerol (n-C16:1) [periplasm] -> 2-Acyl-sn-glycero-3-phosphoglycerol (n-C16:1) [cytosol]. 2-Acyl-sn-glycero-3-phosphoglycerol (n-C16:1) transporter via facilitated diffusion (periplasm), no gene assigned.
- H+ [periplasm] + 3-Methylbutanoic acid [periplasm] -> H+ [cytosol] + 3-Methylbutanoic acid [cytosol]. H+/Isovalerate symport (periplasm), no gene assigned.
- H+ [periplasm] + 3-Oxoadipate [periplasm] <-> H+ [cytosol] + 3-Oxoadipate [cytosol]. 3OXOADPt LPAREN pp RPAREN, no gene assigned.
- H+ [periplasm] + 4-Hydroxyphenylacetate [periplasm] -> H+ [cytosol] + 4-Hydroxyphenylacetate [cytosol]. 4 hydroxyphenylacetate transport in via proton symport periplasm, encoded by WP_019108187.1.
- Adenine [periplasm] + H+ [periplasm] <-> Adenine [cytosol] + H+ [cytosol]. Adenine transport via proton symport (reversible) (periplasm), encoded by WP_019107594.1.
- ATP [cytosol] + H2O [cytosol] + L-Arginine [periplasm] -> ADP [cytosol] + L-Arginine [cytosol] + H+ [cytosol] + Phosphate [cytosol]. L-arginine transport via ABC system (periplasm) (EC 3.6.3.21), encoded by WP_019108349.1 and WP_019108350.1.
- Agmatine [cytosol] + L-Arginine [periplasm] <-> L-Arginine [cytosol] + Agmatine [periplasm]. Arginine/agmatine antiport (periplasm), no gene assigned.
- L-Carnitine [periplasm] + H+ [periplasm] <-> L-Carnitine [cytosol] + H+ [cytosol]. L-carnitine outward transport (H+ antiport), no gene assigned.
- Gamma-butyrobetaine [cytosol] + L-Carnitine [periplasm] -> L-Carnitine [cytosol] + Gamma-butyrobetaine [periplasm]. Carnitine/butyrobetaine antiporter (periplasm), no gene assigned.
- GTP [cytosol] + H2O [cytosol] + Fe2+ [periplasm] -> Fe2+ [cytosol] + GDP [cytosol] + H+ [cytosol] + Phosphate [cytosol]. Iron (II) transport via ABC system (GTP) (periplasm), encoded by WP_019107664.1.
- GTP [cytosol] + H2O [cytosol] + Fe3+ [periplasm] -> Fe3+ [cytosol] + GDP [cytosol] + H+ [cytosol] + Phosphate [cytosol]. Iron (III) transport via ABC system (GTP) (periplasm), encoded by WP_019107664.1.
- L-Fucose [periplasm] + H+ [periplasm] <-> L-Fucose [cytosol] + H+ [cytosol]. L-fucose transport via proton symport (periplasm), encoded by WP_019108379.1.
- L-Glutamate [periplasm] + Sodium [periplasm] -> L-Glutamate [cytosol] + Sodium [cytosol]. Na+/glutamate symport (periplasm), encoded by WP_019107411.1 or WP_019108352.1 or WP_019108447.1.
- Glycerol [cytosol] <-> Glycerol [periplasm]. Glycerol transport via channel (periplasm), spontaneous (no gene).
- ATP [cytosol] + H2O [cytosol] + Reduced glutathione [periplasm] -> ADP [cytosol] + Reduced glutathione [cytosol] + H+ [cytosol] + Phosphate [cytosol]. Reduced glutathione via ABC system (periplasm), encoded by (WP_019107314.1 and WP_019107318.1 and WP_019108309.1 and WP_019108310.1) or (WP_019107314.1 and WP_019108309.1 and WP_019108310.1 and WP_019108312.1).
- Guanine [periplasm] + H+ [periplasm] -> Guanine [cytosol] + H+ [cytosol]. Guanine transport in via proton symport (periplasm), encoded by WP_019107594.1.
- Guanine [periplasm] <-> Guanine [cytosol]. Guanine transport via diffusion (periplasm), no gene assigned.
- H2O [periplasm] <-> H2O [cytosol]. H2O transport via diffusion (periplasm), spontaneous (no gene).
- ATP [cytosol] + H2O [cytosol] + L-Histidine [periplasm] -> ADP [cytosol] + H+ [cytosol] + L-Histidine [cytosol] + Phosphate [cytosol]. L-histidine transport via ABC system (periplasm) (EC 3.6.3.21), encoded by WP_019108349.1 and WP_019108350.1.
- H+ [periplasm] + L-Histidine [periplasm] <-> H+ [cytosol] + L-Histidine [cytosol]. L-histidine reversible transport via proton symport (periplasm), no gene assigned.
- H+ [periplasm] + Hypoxanthine [periplasm] -> H+ [cytosol] + Hypoxanthine [cytosol]. Hypoxanthine transport in via proton symport (periplasm), encoded by WP_019107594.1.
- H+ [periplasm] + L-Isoleucine [periplasm] <-> H+ [cytosol] + L-Isoleucine [cytosol]. L-isoleucine reversible transport via proton symport (periplasm), encoded by WP_019106945.1 or WP_019107469.1.
- L-alanine-L-glutamate [periplasm] + H+ [periplasm] -> L-alanine-L-glutamate [cytosol] + H+ [cytosol]. L-alanyl-L-glutamate transport in via proton symport (periplasm), no gene assigned.
- H+ [periplasm] + L-Leucine [periplasm] <-> H+ [cytosol] + L-Leucine [cytosol]. L-leucine reversible transport via proton symport (periplasm), encoded by WP_019106945.1 or WP_019107469.1.
- ATP [cytosol] + H2O [cytosol] + L-Lysine [periplasm] -> ADP [cytosol] + H+ [cytosol] + L-Lysine [cytosol] + Phosphate [cytosol]. L-lysine transport via ABC system (periplasm) (EC 3.6.3.21), encoded by WP_019108349.1 and WP_019108350.1.
- ATP [cytosol] + H2O [cytosol] + 1,2-didodecanoyl-sn-glycerol 3-phosphate [cytosol] -> ADP [cytosol] + H+ [cytosol] + Phosphate [cytosol] + 1,2-didodecanoyl-sn-glycerol 3-phosphate [periplasm]. Phosphatidate transport via ABC system (n-C12:0, periplasm), encoded by WP_019107736.1 or WP_019108395.1.
- ATP [cytosol] + H2O [cytosol] + 1,2-ditetradecanoyl-sn-glycerol 3-phosphate [cytosol] -> ADP [cytosol] + H+ [cytosol] + Phosphate [cytosol] + 1,2-ditetradecanoyl-sn-glycerol 3-phosphate [periplasm]. Phosphatidate transport via ABC system (n-C14:0, periplasm), encoded by WP_019107736.1 or WP_019108395.1.
- ATP [cytosol] + H2O [cytosol] + 1,2-dihexadecanoyl-sn-glycerol 3-phosphate [cytosol] -> ADP [cytosol] + H+ [cytosol] + Phosphate [cytosol] + 1,2-dihexadecanoyl-sn-glycerol 3-phosphate [periplasm]. Phosphatidate transport via ABC system (n-C16:0, periplasm), encoded by WP_019107736.1 or WP_019108395.1.
- ATP [cytosol] + H2O [cytosol] + 1,2-dihexadec-9-enoyl-sn-glycerol 3-phosphate [cytosol] -> ADP [cytosol] + H+ [cytosol] + Phosphate [cytosol] + 1,2-dihexadec-9-enoyl-sn-glycerol 3-phosphate [periplasm]. Phosphatidate transport via ABC system (n-C16:1, periplasm), encoded by WP_019107736.1 or WP_019108395.1.
- ATP [cytosol] + H2O [cytosol] + 1,2-dioctadecanoyl-sn-glycerol 3-phosphate [cytosol] -> ADP [cytosol] + H+ [cytosol] + Phosphate [cytosol] + 1,2-dioctadecanoyl-sn-glycerol 3-phosphate [periplasm]. Phosphatidate transport via ABC system (n-C18:0, periplasm), encoded by WP_019107736.1 or WP_019108395.1.
- ATP [cytosol] + H2O [cytosol] + 1,2-dioctadec-11-enoyl-sn-glycerol 3-phosphate [cytosol] -> ADP [cytosol] + H+ [cytosol] + Phosphate [cytosol] + 1,2-dioctadec-11-enoyl-sn-glycerol 3-phosphate [periplasm]. Phosphatidate transport via ABC system (n-C18:1, periplasm), encoded by WP_019107736.1 or WP_019108395.1.
- ATP [cytosol] + H2O [cytosol] + Phosphatidylethanolamine (didodecanoyl, n-C12:0) [cytosol] -> ADP [cytosol] + H+ [cytosol] + Phosphate [cytosol] + Phosphatidylethanolamine (didodecanoyl, n-C12:0) [periplasm]. Phosphatidylethanolamine transport via ABC system (n-C12:0, periplasm), encoded by WP_019107736.1 or WP_019108395.1.
- ATP [cytosol] + H2O [cytosol] + Phosphatidylethanolamine (ditetradecanoyl, n-C14:0) [cytosol] -> ADP [cytosol] + H+ [cytosol] + Phosphate [cytosol] + Phosphatidylethanolamine (ditetradecanoyl, n-C14:0) [periplasm]. Phosphatidylethanolamine transport via ABC system (n-C14:0, periplasm), encoded by WP_019107736.1 or WP_019108395.1.
- ATP [cytosol] + H2O [cytosol] + Phosphatidylethanolamine (ditetradec-7-enoyl, n-C14:1) [cytosol] -> ADP [cytosol] + H+ [cytosol] + Phosphate [cytosol] + Phosphatidylethanolamine (ditetradec-7-enoyl, n-C14:1) [periplasm]. Phosphatidylethanolamine transport via ABC system (n-C14:1, periplasm), encoded by WP_019107736.1 or WP_019108395.1.
- ATP [cytosol] + H2O [cytosol] + Phosphatidylethanolamine (dihexadecanoyl, n-C16:0) [cytosol] -> ADP [cytosol] + H+ [cytosol] + Phosphate [cytosol] + Phosphatidylethanolamine (dihexadecanoyl, n-C16:0) [periplasm]. Phosphatidylethanolamine transport via ABC system (n-C16:0, periplasm), encoded by WP_019107736.1 or WP_019108395.1.
- ATP [cytosol] + H2O [cytosol] + Phosphatidylethanolamine (dioctadecanoyl, n-C18:0) [cytosol] -> ADP [cytosol] + H+ [cytosol] + Phosphate [cytosol] + Phosphatidylethanolamine (dioctadecanoyl, n-C18:0) [periplasm]. Phosphatidylethanolamine transport via ABC system (n-C18:0, periplasm), encoded by WP_019107736.1 or WP_019108395.1.
- ATP [cytosol] + H2O [cytosol] + Phosphatidylethanolamine (dioctadec-11-enoyl, n-C18:1) [cytosol] -> ADP [cytosol] + H+ [cytosol] + Phosphate [cytosol] + Phosphatidylethanolamine (dioctadec-11-enoyl, n-C18:1) [periplasm]. Phosphatidylethanolamine transport via ABC system (n-C18:1, periplasm), encoded by WP_019107736.1 or WP_019108395.1.
- ATP [cytosol] + H2O [cytosol] + Phosphatidylglycerol (didodecanoyl, n-C12:0) [cytosol] -> ADP [cytosol] + H+ [cytosol] + Phosphate [cytosol] + Phosphatidylglycerol (didodecanoyl, n-C12:0) [periplasm]. Phosphatidylglycerol transport via ABC system (n-C12:0, periplasm), encoded by WP_019107736.1 or WP_019108395.1.
- ATP [cytosol] + H2O [cytosol] + Phosphatidylglycerol (dihexadec-9-enoyl, n-C16:1) [cytosol] -> ADP [cytosol] + H+ [cytosol] + Phosphate [cytosol] + Phosphatidylglycerol (dihexadec-9-enoyl, n-C16:1) [periplasm]. Phosphatidylglycerol transport via ABC system (n-C16:1, periplasm), encoded by WP_019107736.1 or WP_019108395.1.
- ATP [cytosol] + H2O [cytosol] + Phosphatidylglycerol (dioctadecanoyl, n-C18:0) [cytosol] -> ADP [cytosol] + H+ [cytosol] + Phosphate [cytosol] + Phosphatidylglycerol (dioctadecanoyl, n-C18:0) [periplasm]. Phosphatidylglycerol transport via ABC system (n-C18:0, periplasm), encoded by WP_019107736.1 or WP_019108395.1.
- ATP [cytosol] + H2O [cytosol] + Phosphatidylglycerol (dioctadec-11-enoyl, n-C18:1) [cytosol] -> ADP [cytosol] + H+ [cytosol] + Phosphate [cytosol] + Phosphatidylglycerol (dioctadec-11-enoyl, n-C18:1) [periplasm]. Phosphatidylglycerol transport via ABC system (n-C18:1, periplasm), encoded by WP_019107736.1 or WP_019108395.1.
- ATP [cytosol] + H2O [cytosol] + Phosphatidylglycerophosphate (didodecanoyl, n-C12:0) [cytosol] -> ADP [cytosol] + H+ [cytosol] + Phosphate [cytosol] + Phosphatidylglycerophosphate (didodecanoyl, n-C12:0) [periplasm]. Phosphatidylglycerophosphate transport via ABC system (n-C12:0, periplasm), encoded by WP_019107736.1 or WP_019108395.1.
- ATP [cytosol] + H2O [cytosol] + Phosphatidylglycerophosphate (dioctadec-11-enoyl, n-C18:1) [cytosol] -> ADP [cytosol] + H+ [cytosol] + Phosphate [cytosol] + Phosphatidylglycerophosphate (dioctadec-11-enoyl, n-C18:1) [periplasm]. Phosphatidylglycerophosphate transport via ABC system (n-C18:1, periplasm), encoded by WP_019107736.1 or WP_019108395.1.
- H2O [cytosol] + Diphosphate [cytosol] -> 2 Phosphate [cytosol] + H+ [periplasm]. Inorganic diphosphatase (one proton translocation) (periplasm) (EC 3.6.1.1), encoded by WP_019108044.1.
- Propanal [cytosol] <-> Propanal [periplasm]. Propanal transport via channel (periplasm), no gene assigned.
- H+ [periplasm] + L-Valine [periplasm] <-> H+ [cytosol] + L-Valine [cytosol]. L-valine reversible transport via proton symport (periplasm), encoded by WP_019106945.1 or WP_019107469.1.
- H+ [periplasm] + D Arabinose [periplasm] -> H+ [cytosol] + D Arabinose [cytosol]. D-arabinose transport via proton symport (periplasm), no gene assigned.
- H+ [periplasm] + D Arabinose [cytosol] -> H+ [cytosol] + D Arabinose [periplasm]. D-arabinose transport via proton antiport (periplasm), encoded by WP_019108434.1.

Genes: WP_019108187.1, WP_019107594.1, WP_019108349.1, WP_019108350.1, WP_019108434.1, WP_019107664.1, WP_019108379.1, WP_019107411.1, WP_019108352.1, WP_019108447.1, WP_019107314.1, WP_019107318.1, WP_019108309.1, WP_019108310.1, WP_019108312.1, WP_019106945.1, WP_019107469.1, WP_019107736.1, WP_019108395.1, WP_019108044.1

Subsystem: Transport, Inner Membrane